gapfilled_cpd00050_c0 (C-CoMP-STC/GEM-mit1002): Exchange and demand reactions
Organism: an organism or community that the file does not name
1299 reactions.

Boundary reactions, extracellular, both ways: H+; Fumarate; Succinate; Pb; PPi; L-Proline; Na+; Cd2+; Cbl; Inosine; L-Glutamate; Cytidine; Ca2+; Cu2+; Thymidine; (R)-3-Hydroxybutanoate; NH3; Ni2+; K+; Glycerol; Phosphate; Deoxyadenosine; Uridine; Palmitate; D-Glucose; Deoxycytidine; Carnitine; Xylose; L-Aspartate; L-Alanine; XAN; Allantoin; Heme; D-Alanine; Galactose; Cytosine; Glycine; Thiamin; Acetoacetate; Butyrate; L-Lactate; Zn2+; Sulfate; BET; Myristic acid; Mn2+; Guanosine; Hg2+; Vitamin B12; Choline; Uracil; ocdca; Adenine; Calomide; H2O; Mg; fe3; O2; Methanol; CO2; Enterobactin; Fe-enterochlin.

Boundary reactions, cytosol, leaves the system: S-Adenosyl-4-methylthio-2-oxobutanoate; Biomass; glycogen(n-1); 5'-Deoxyadenosine; p-Cresol; ABEE; 2-Amino-4-hydroxy-6-hydroxymethyl-7-8-dihydropteridinediphosphate; PPi; H+; Dihydropteroate; ATP; Glycine; gamma-Glutamylcysteine; ADP; Phosphate; GSH; Lipoamide; 2-Methyl-1-hydroxypropyl-TPP; TPP; S-(2-Methylpropionyl)-dihydrolipoamide; IMP; PRPP; HYXN; Acetyl-CoA; L-Serine; CoA; O-Acetyl-L-serine; CMP; CDP; Fumarate; UDP-N-acetylglucosamine; Undecaprenyl-diphospho-N-acetylmuramoyl-L-alanyl-D-glutamyl-meso-2-6-diaminopimeloyl-D-alanyl-D-alanine; UDP; Undecaprenyl-diphospho-N-acetylmuramoyl--N-acetylglucosamine-L-ala-D-glu-meso-2-6-diaminopimeloyl-D-ala-D-ala; H2O; Isochorismate; Pyruvate; 2,3-Dihydroxy-2,3-dihydrobenzoate; fa6; AMP; fa6coa; L-Glutamate; L-Cysteine; dCDP; dCTP; Oxaloacetate; CO2; Phosphoenolpyruvate; 2-Hydroxyethyl-ThPP; S-Acetyldihydrolipoamide; Maltose; D-Glucose; dTDP-4-oxo-6-deoxy-D-glucose; dTDP-4-oxo-L-rhamnose; Myristoyl-ACP; Myristoyl-CoA; ACP; 2'-Deoxy-5-hydroxymethylcytidine-5'-diphosphate; 2'-Deoxy-5-hydroxymethylcytidine-5'-triphosphate; DNA replication; H2; Ubiquinone-8; Ubiquinol-8; 1-deoxy-D-xylulose5-phosphate; 3-Amino-2-oxopropyl phosphate; Pyridoxine phosphate; Oxalosuccinate; 2-Oxoglutarate; (S)-3-Hydroxyisobutyryl-CoA; 3-Hydroxyisobutyrate; CDP-1,2-diisohexadecanoylglycerol; Diisohexadecanoylphosphatidylserine; N2-Succinyl-L-ornithine; N-Succinyl-L-glutamate 5-semialdehyde; NAD; Betaine aldehyde; NADH; BET; Diisohexadecanoylphosphatidylglycerophosphate; Diisohexadecanoylphosphatidylglycerol; gly-asp-L; L-Aspartate; GTP; Sulfate; GDP; APS; dCMP; Adenylosuccinate; Cytidine; CTP; 4-phosphopantothenate; (R)-4'-Phosphopantothenoyl-L-cysteine; UDP-glucose; UDPglucuronate; L-Glutamyl 5-phosphate; O2; Catechol; 2-Hydroxymuconic semialdehyde; 10-Formyltetrahydrofolate; 10-Formyl-THF-L-glutamate; N-Acetyl-L-glutamate; Deoxycytidine; Succinate; D-fructose-6-phosphate; D-fructose-1,6-bisphosphate; 1-Acyl-sn-glycero-3-phosphoethanolamine hexadec-9-enoyl; Glycerophosphoethanolamine; hexadecenoate; 3-Oxopropanoate; Pb; L-histidinol-phosphate; imidazole acetol-phosphate; UroporphyrinogenI; CoproporphyrinogenI; Dihydroneopterin; Glycolaldehyde; 6-hydroxymethyl dihydropterin; NH3; H2O2; 7,8-Dihydroneopterin 3'-triphosphate; Dihydroneopterin phosphate; AICAR; 5-Amino-4-imidazolecarboxyamide; Glycerol-3-phosphate; CDP-1,2-diisopentadecanoylglycerol; Diisopentadecanoylphosphatidylglycerophosphate; FADH2; FAD; fa4coa; 1-anteisopentadecanoyl-sn-glycerol 3-phosphate; 1-tetradecanoyl-sn-glycerol 3-phosphate; 1,2-ditetradecanoyl-sn-glycerol 3-phosphate; 1,2-diisohexadecanoyl-sn-glycerol 3-phosphate; 2,3-Dihydroxy-isovalerate; 3-Methyl-2-oxobutanoate; (R)-3-Hydroxyoctanoyl-[acyl-carrier protein]; (2E)-Octenoyl-[acp]; fa11coa; 1-isoheptadecanoyl-sn-glycerol 3-phosphate; D-Ribulose5-phosphate; Formate; 3-4-dihydroxy-2-butanone4-phosphate; 12-methyl-3-hydroxy-tetra-decanoyl-ACP; 12-methyl-trans-tetra-dec-2-enoyl-ACP; Glycerone-phosphate; 2-Phenylacetamide; PACT; LACT; Galactose; Quinolinate.

Boundary reactions, cytosol, leaves the system: Iminoaspartate; S-(Hydroxymethyl)glutathione; S-Formylglutathione; 5-Methylthioadenosine; Adenine; 5-Methylthio-D-ribose; CDP-1,2-diisotetradecanoylglycerol; Diisotetradecanoylphosphatidylserine; D-Arabinose5-phosphate; Bis(5'-adenosyl) pentaphosphate; 8-methyl-3-hydroxy-decanoyl-ACP; 8-methyl-trans-dec-2-enoyl-ACP; D-Erythrose4-phosphate; 4-Phosphoerythronate; two disacharide linked murein units, tetrapeptide corsslinked tetrapeptide (A2pm->D-ala) (middle of chain); two linked disacharide tetrapeptide murein units (uncrosslinked, middle of chain); 3-Oxo-2-methylpropanoate; Propionyl-CoA; Orotidylic acid; UMP; 4-Methyl-5--2-phosphoethyl-thiazole; 4-Amino-2-methyl-5-diphosphomethylpyrimidine; Thiamine phosphate; 2-dodecanoyl-sn-glycerol 3-phosphate; ddca; NADP; 5-Methyltetrahydrofolate; NADPH; 5-10-Methylenetetrahydrofolate; S-Adenosyl-homocysteine; 5-Methyltetrahydropteroyltri-L-glutamate; S-Adenosyl-L-methionine; Tetrahydropteroyltri-L-glutamate; dATP; Uridine; dADP; 1,2-Diacyl-sn-glycerol ditetradec-7-enoyl; 1,2-ditetradec-7-enoyl-sn-glycerol 3-phosphate; XAN; XTP; XMP; 1,2-Dianteisoheptadecanoyl-sn-glycerol; 1,2-dianteisoheptadecanoyl-sn-glycerol 3-phosphate; Octodecanoyl-ACP; strcoa; Indoleglycerol phosphate; Glyceraldehyde3-phosphate; indol; 1-dodecanoyl-sn-glycerol 3-phosphate; Maltopentaose; Glucose-1-phosphate; Maltotetraose; Lipid A disaccharide; Lipid IV(A); UDP-MurNAc; L-alanine-D-glutamate-meso-2,6-diaminoheptanedioate-D-alanine; UDP-N-acetylmuramoyl-L-alanyl-D-gamma-glutamyl-meso-2,6-diaminopimelate-D-alanine; 3-Deoxy-D-manno-octulosonate8-phosphate; Gly-Phe; L-Phenylalanine; 4-Phospho-L-aspartate; L-Proline; Na+; CDP-1,2-ditetradec-7-enoylglycerol; 3-Hydroxy-L-kynurenine; L-Alanine; 3-Hydroxyanthranilate; Pyridoxamine phosphate; Pyridoxal phosphate; 2-octadec-11-enoyl-sn-glycerol 3-phosphate; octadecenoate; cAMP; Butyryl-ACP; Malonyl-acyl-carrierprotein-; 3-Oxohexanoyl-[acp]; L-Histidine; Urocanate; Hexanoyl-CoA; 3-Oxooctanoyl-CoA; 5-methyl-3-hydroxy-hexanoyl-ACP; 5-methyl-trans-hex-2-enoyl-ACP; Cd2+; H2S2O3; trdrd; Acetate; Sulfite; trdox; L-Glutamine; L-Asparagine; 2-Methylbutyryl-CoA; Tiglyl-CoA; CDP-1,2-ditetradecanoylglycerol; phosphatidylserine ditetradecanoyl; 3-Carboxy-1-hydroxypropyl-ThPP; S-Succinyldihydrolipoamide; Hexadecenoyl-ACP; Cbl; CDP-1,2-dihexadec-9-enoylglycerol; phosphatidylserine dihexadec-9-enoyl; Glycerophosphoglycerol; Glycerol; 2-Isopropylmalate; H2CO3; Holo-[carboxylase]; Carboxybiotin-carboxyl-carrier protein; H2S; Shikimate; 3-phosphoshikimate; Nicotinate ribonucleotide; Nicotinate D-ribonucleoside; Prephenate; p-hydroxyphenylpyruvate; D-Mannose1-phosphate; GDP-mannose; 3-phosphoadenylylsulfate; Octanoyl-CoA; (2E)-Octenoyl-CoA; 3MOP; 2-Methyl-1-hydroxybutyl-TPP; LL-2,6-Diaminopimelate; meso-2,6-Diaminopimelate; Guanosine 3',5'-bis(diphosphate); L-alanylglycine; Nitrite; Menaquinone 8; Menaquinol 8; Inosine; Porphobilinogen; Hydroxymethylbilane; Acetylphosphate; Hexanoyl-ACP; 3-oxooctanoyl-acp; phosphatidylethanolamine ditetradecanoyl; 2-Acyl-sn-glycero-3-phosphoethanolamine dodecanoyl; Dephospho-CoA; 2-Deoxy-D-gluconate; 3-Dehydro-2-deoxy-D-gluconate; ITP; Phosphoribosyl-ATP; 7-methyl-3-hydroxy-octanoyl-ACP; 7-methyl-trans-oct-2-enoyl-ACP; 2-Demethylmenaquinone 8; 2-Demethylmenaquinol 8; 1,3-Bisphospho-D-glycerate; Inositol 1-phosphate; L-Inositol; S-Dihydroorotate; Orotate; 5-Dehydro-4-deoxy-D-glucuronate; 2,5-Diketo-3-deoxy-D-gluconate.

Boundary reactions, cytosol, leaves the system: UroporphyrinogenIII; phosphatidylserine dioctadecanoyl; phosphatidylethanolamine dioctadecanoyl; (S)-3-Hydroxybutyryl-CoA; Acetoacetyl-CoA; Undecaprenylphosphate; UDPMurAc(oyl-L-Ala-D-gamma-Glu-L-Lys-D-Ala-D-Ala); MurAc(oyl-L-Ala-D-gamma-Glu-L-Lys-D-Ala-D-Ala)-diphospho- undecaprenol; Ca2+; DAHP; 5-Dehydroquinate; ADPglucose; Dodecanoyl-ACP; (2E)-Dodecenoyl-[acp]; Cu2+; Cob(I)yrinate diamide; Triphosphate; Adenosyl cobyrinate diamide; Tetrahydrofolate; L-Argininosuccinate; L-Arginine; Lauroyl-CoA; L-Histidinol; 1-octadec-11-enoyl-sn-glycerol 3-phosphate; Homogentisate; 4-Maleylacetoacetate; CDP-1,2-dianteisopentadecanoylglycerol; Dianteisopentadecanoylphosphatidylserine; (2E)-Dodecenoyl-CoA; GMP; Guanosine; dTDPglucose; Riboflavin; Reduced riboflavin; L-2-Lysophosphatidylethanolamine; UTP; Acetaldehyde; 2-C-methyl-D-erythritol4-phosphate; N-Acetyl-L-aspartate; Selenomethionine; Se-Adenosylselenomethionine; (R)-3-Hydroxybutanoyl-[acyl-carrier protein]; But-2-enoyl-[acyl-carrier protein]; 2,5-Diamino-6-(5'-triphosphoryl-3',4'-trihydroxy-2'-oxopentyl)- amino-4-oxopyrimidine; 4-(Phosphonooxy)-threonine; 2-Amino-3-oxo-4-phosphonooxybutyrate; Thymidine; TTP; dTDP; 2-methyl-3-hydroxy-butyryl-CoA; 2-Methylacetoacetyl-CoA; Chorismate; Anthranilate; Palmitoyllipoteichoic acid (n=24), linked, unsubstituted; Palmitoyllipoteichoic acid (n=24), linked, N-acetyl-D-glucosamine; gly-pro-L; dGTP; dGDP; Phosphatidylglycerophosphate dihexadec-9-enoyl; Phosphatidylglycerol dihexadec-9-enoyl; dGMP; Deoxyguanosine; fa4; Acetoacetyl-ACP; 2-Acyl-sn-glycero-3-phosphoethanolamine (n-C16:0); Palmitate; 3-Oxooctodecanoyl-ACP; 3-Hydroxyoctodecanoyl-ACP; (R)-3-Hydroxybutanoate; L-Histidinal; D-Ribulose 1,5-bisphosphate; 1,2-diisotetradecanoyl-sn-glycerol 3-phosphate; Dianteisopentadecanoylphosphatidylglycerophosphate; L-3-Cyanoalanine; gamma-Glutamyl-beta-cyanoalanine; 1-Acyl-sn-glycero-3-phosphoglycerol hexadec-9-enoyl; N-Acetyl-D-glucosamine(anhydrous)N-Acetylmuramyl-tetrapeptide; N-Acetyl-D-glucosamine; 1,6-anhydrous-N-Acetylmuramyl-tetrapeptide; 2-Acyl-sn-glycero-3-phosphoglycerol dodecanoyl; (R)-3-Hydroxyacyl-[acyl-carrier protein]; 2,5-Diamino-6-(5'-phosphoribosylamino)-4-pyrimidineone; Dihydrolipoamide; Isobutyryl-CoA; beta-D-Glucose 6-phosphate; L-Lactate; Phenylpyruvate; 2-Hydroxyphenylacetate; Ni2+; 1-hexadecanoyl-sn-glycerol 3-phosphate; O-Succinyl-L-homoserine; Homocysteine; HMA; (2E)-Tetradecenoyl-[acp]; Formamidopyrimidine nucleoside triphosphate; 2,5-Diaminopyrimidine nucleoside triphosphate; Octadecanoyl-ACP; 1-octadecanoyl-sn-glycerol 3-phosphate; 1,2-Diisopentadecanoyl-sn-glycerol; 1,2-diisopentadecanoyl-sn-glycerol 3-phosphate; 2-Methylcitrate; Glycerophosphocholine; Choline; Glyoxalate; Anteisopentadecanoyllipoteichoic acid (n=24), linked, unsubstituted; Anteisopentadecanoyllipoteichoic acid (n=24), linked, N-acetyl-D-glucosamine; CDP-1,2-dihexadecanoylglycerol; Phosphatidylglycerophosphate dihexadecanoyl; O-Acetyl-L-homoserine; K+; Decanoyl-ACP; 3-oxododecanoyl-acp; (S)-Hydroxydecanoyl-CoA; (2E)-Decenoyl-CoA; 2-Octaprenyl-3-methyl-5-hydroxy-6-methoxy-1,4-benzoquinone; HMG-CoA; 3-Methylglutaconyl-CoA; 5-10-Methenyltetrahydrofolate; hexadecanoyl-acp; Palmitoyl-CoA; 1,2-Diacyl-sn-glycerol dioctadec-11-enoyl; 1,2-dioctadec-11-enoyl-sn-glycerol 3-phosphate; KDO; L-Aspartate4-semialdehyde; Dihydrodipicolinate; 1,2-Diacyl-sn-glycerol dihexadecanoyl; 1,2-dihexadecanoyl-sn-glycerol 3-phosphate; (S)-3-Hydroxydodecanoyl-CoA; Glycerate; Tartronate semialdehyde; Gly-Tyr; L-Tyrosine; CDP-1,2-dioctadec-11-enoylglycerol; Phosphatidylglycerophosphate dioctadec-11-enoyl; 1-Pyrroline-5-carboxylate; 2-octadecanoyl-sn-glycerol 3-phosphate; ocdca; fa3coa; 1-isopentadecanoyl-sn-glycerol 3-phosphate; 3-oxotetradecanoyl-acp; Urate; Isocitrate; Isopentenyldiphosphate; all-trans-Hexaprenyl diphosphate; all-trans-Heptaprenyl diphosphate; N-Carbamoyl-L-aspartate; L-Methionine; Aminoacetone; 2-Oxopropanal; Succinyl-CoA.

Boundary reactions, cytosol, leaves the system: L-Homoserine; Guanosine 5'-triphosphate,3'-diphosphate; L-Malate; 2-Acyl-sn-glycero-3-phosphoethanolamine octadec-11-enoyl; IDP; tRNA-Glu; L-Glutamyl-tRNA-Glu; Heme; Farnesyldiphosphate; hemeO; Methylisocitrate; 3-Methyl-1-hydroxybutyl-TPP; S-(3-Methylbutanoyl)-dihydrolipoamide-E; FMN; Sedoheptulose 1,7-bisphosphate; Undecaprenyl-diphospho-N-acetylmuramoyl-(N-acetylglucosamine)-L-alanyl-D-glutamyl-L-lysyl-D-alanyl-D-alanine; Undecaprenyl-diphospho-N-acetylmuramoyl-(N-acetylglucosamine)-L-alanyl-D-glutaminyl-L-lysyl-D-alanyl-D-alanine; 5-Aminolevulinate; Malonyl-CoA; 1,2-dioctadecanoyl-sn-glycerol 3-phosphate; Gly-Gln; Benzamide; Benzoate; Phosphopantetheine; Deoxyadenosine; 1,6-anhydrous-N-Acetylmuramate; MurNAc 6-phosphate; Phosphoribosyl-AMP; phosphoribosylformiminoaicar-phosphate; 2-Keto-3-deoxy-6-phosphogluconate; Precorrin 2; Sirohydrochlorin; 2-Acyl-sn-glycero-3-phosphoethanolamine tetradecanoyl; Myristic acid; L-Isoleucine; 11-methyl-3-hydroxy-dodecanoyl-ACP; 11-methyl-trans-dodec-2-enoyl-ACP; Tetrahydrobiopterin; Dihydrobiopterin; (S)-3-Hydroxyhexadecanoyl-CoA; (2E)-Hexadecenoyl-CoA; Mevalonic acid; D-Glucosamine phosphate; 2,3-Dihydroxy-3-methylvalerate; (R)-3-Hydroxy-3-methyl-2-oxopentanoate; 4--1-D-Ribitylamino-5-aminouracil; 6-7-Dimethyl-8--1-D-ribityllumazine; Diisohexadecanoylphosphatidylethanolamine; S-Ribosylhomocysteine; ala-L-Thr-L; L-Threonine; 6-methyl-3-hydroxy-octanoyl-ACP; 6-methyl-trans-oct-2-enoyl-ACP; D-Alanine; D-Glutamate; 2-Oxobutyrate; 2-Acyl-sn-glycero-3-phosphoethanolamine (n-C18:0); L-Glutamate1-semialdehyde; ribose-5-phosphate; RNA transcription; 3-Dehydroshikimate; (2E)-Decenoyl-[acp]; Acrylyl-CoA; 2-Octaprenyl-3-methyl-5-hydroxy-6-methoxy-1,4-benzoquinol; D-Tagatose 6-phosphate; D-Tagatose 1,6-biphosphate; 4-Guanidinobutanamide; 4-Guanidinobutanoate; Xanthosine; D-Ribose; 5-Phosphoribosylamine; 2-phospho-4--cytidine5-diphospho-2-C-methyl-D-erythritol; 2-C-methyl-D-erythritol2-4-cyclodiphosphate; (R)-3-hydroxy-cis-dodec-5-enoyl-[acyl-carrier protein]; trans-3-cis-5-dodecenoyl-[acyl-carrier protein]; Hydroxypyruvate; CDP-1,2-dioctadecanoylglycerol; phosphoribulosylformimino-AICAR-phosphate; CDP-1,2-dianteisoheptadecanoylglycerol; Dianteisoheptadecanoylphosphatidylserine; R-3-hydroxypalmitoyl-acyl-carrierprotein-; 3-oxohexadecanoyl-acp; N-Acetyl-D-glucosamine 6-phosphate; apo-ACP; 2-keto-3-deoxygluconate; HCN; Thiocyanate; 4-Imidazolone-5-propanoate; N-Formimino-L-glutamate; Adenosine; L-Valine; D-Lactate; two linked disacharide pentapeptide and tetrapeptide murein units (uncrosslinked, middle of chain); Biotinyl-5-AMP; Apo-[carboxylase]; Glycogen; 1-Acyl-sn-glycero-3-phosphoglycerol octadecanoyl; Deoxyuridine; dUMP; (R)-3-hydroxy-cis-vacc-11-enoyl-[acyl-carrier protein]; trans-3-cis-11-vacceoyl-[acyl-carrier protein]; Gly-Cys; 1-tetradec-7-enoyl-sn-glycerol 3-phosphate; tetradecenoate; Cytochrome c2+; Cytochrome c3+; 4-Hydroxybenzoate; Solanesyl diphosphate; Nonaprenyl-4-hydroxybenzoate; applipoprotein; phosphatidylethanolamine dihexadecanoyl; Lipoprotein; 1,2-didodecanoyl-sn-glycerol 3-phosphate; CDP-1,2-didodecanoylglycerol; 2-hexadec-9-enoyl-sn-glycerol 3-phosphate; O2-; 14-methyl-3-hydroxy-hexa-decanoyl-ACP; 14-methyl-trans-hexa-dec-2-enoyl-ACP; D-3-Hydroxydodecanoyl-[acp]; 3-Oxoadipate; 3-Oxoadipyl-CoA; Agmatine; CoproporphyrinogenIII; ProtoporphyrinogenIX; beta-D-Glucose 1-phosphate; Aminoacetaldehyde; Carnitine; Toxopyrimidine; 4-Amino-5-phosphomethyl-2-methylpyrimidine; Xylose; Acetyl-maltose; Ala-Gln; UDP-2,3-bis(3-hydroxytetradecanoyl)glucosamine; Lipid X; Mercaptopyruvate; Phosphatidylglycerol dihexadecanoyl; 2-Acyl-sn-glycero-3-phosphoglycerol hexadecanoyl; Maltohexaose; Nicotinamide ribonucleotide; N-Ribosylnicotinamide; Ala-Leu; L-Leucine; dUTP; dUDP; O-Phospho-L-homoserine; N2-Succinyl-L-arginine; L-Lysine; L-beta-Lysine; 4--cytidine5-diphospho-2-C-methyl-D-erythritol; phosphatidylserine didodecanoyl.

Boundary reactions, cytosol, leaves the system: phosphatidylethanolamine didodecanoyl; 3-Phosphoglycerate; gly-glu-L; Inositol 3-phosphate; D-Galacturonate; D-Tagaturonate; 5-O--1-Carboxyvinyl-3-phosphoshikimate; 15-methyl-3-hydroxy-hexa-decanoyl-ACP; 15-methyl-trans-hexa-dec-2-enoyl-ACP; Geranoyl-CoA; Isohexenyl-glutaconyl-CoA; fa12; fa12coa; UDP-galactose; AppppA; BIOT; tRNA(Pro); L-Prolyl-tRNA(Pro); 1-Acyl-sn-glycero-3-phosphoethanolamine tetradecanoyl; Neu5Ac; N-Acetyl-D-mannosamine; Protein biosynthesis; Tetradecenoyl-CoA; n-acetylglutamyl-phosphate; Dianteisopentadecanoylphosphatidylethanolamine; Decanoyl-CoA; UDP-N-acetylmuramoyl-L-alanyl-D-glutamate; UDP-N-acetylmuramoyl-L-alanyl-D-gamma-glutamyl-meso-2-6-diaminopimelate; dTMP; (R)-3-hydroxy-cis-palm-9-eoyl-[acyl-carrier protein]; trans-3-cis-9-palmitoleoyl-[acyl-carrier protein]; GDP-L-rhamnose; GDP-4-oxo-L-rhamnose; phosphatidylethanolamine dihexadec-9enoyl; 4-Oxobutanoate; Oxopent-4-enoate; 1-Hydroxy-2-methyl-2-butenyl 4-diphosphate; DMAPP; Phosphatidylglycerophosphate dioctadecanoyl; Phosphatidylglycerol dioctadecanoyl; L-Kynurenine; 2-Acyl-sn-glycero-3-phosphoglycerol octadecanoyl; Oxalate; Phosphatidylglycerophosphate ditetradec-7-enoyl; Phosphatidylglycerol ditetradec-7-enoyl; 1-Acyl-sn-glycero-3-phosphoglycerol tetradec-7-enoyl; Allantoin; (R)-3-Hydroxydecanoyl-[acyl-carrier protein]; 3-oxodecanoyl-acp; D-erythro-imidazol-glycerol-phosphate; Diisoheptadecanoylphosphatidylglycerophosphate; Diisoheptadecanoylphosphatidylglycerol; 1,2-dihexadec-9-enoyl-sn-glycerol 3-phosphate; Guanine; Imidazole acetaldehyde; 4-Imidazoleacetate; 1,2-dianteisopentadecanoyl-sn-glycerol 3-phosphate; D-3-Hydroxyhexanoyl-[acp]; 6-Phospho-D-gluconate; 5-Formyltetrahydrofolate; L-Tryptophan; 5'-Phosphoribosyl-4-carboxy-5-aminoimidazole; SAICAR; N-Acetyl-D-glucosamine(anhydrous)N-Acetylmuramyl-tripeptide; L-alanine-D-glutamate-meso-2,6-diaminoheptanedioate; N-Acetyl-D-glucosamine(anhydrous)N-Acetylmuramic acid; trans,trans,cis-Geranylgeranyl diphosphate; Glutaryl-CoA; Crotonyl-CoA; D-Xylulose5-phosphate; 3-Isopropylmalate; 2-Isopropylmaleate; 2-isopropyl-3-oxosuccinate; 1,2-Diisohexadecanoyl-sn-glycerol; 2-Acyl-sn-glycero-3-phosphoglycerol tetradec-7-enoyl; Butyryl-CoA; Propionyl phosphate; Uracil; 1,2-Diacyl-sn-glycerol dioctadecanoyl; Gly-Leu; 2-hexadecanoyl-sn-glycerol 3-phosphate; Acetyl-ACP; L-Methionine S-oxide; Amylotriose; Undecaprenyl-diphospho-N-acetylmuramoyl-(N-acetylglucosamine)-L-alanyl-gamma-D-glutamyl-L-lysyl-D-alanyl-D-alanine; Undecaprenyl-diphospho-N-acetylmuramoyl-(N-acetylglucosamine)-L-alanyl-D-isoglutaminyl-L-lysyl-D-alanyl-D-alanine; Carbamoylphosphate; Adenosine 3-5-bisphosphate; Glycerone; S-(2-Methylbutanoyl)-dihydrolipoamide-E; UDP-N-acetylmuramoyl-L-alanine; FAICAR; 2-Phospho-D-glycerate; ala-L-glu-L; Protocatechuate; Hexadecenoyl-CoA; Cytosine; 5-phosphoribosyl-5-carboxyaminoimidazole; Cys-Gly; 2-Acyl-sn-glycero-3-phosphoglycerol tetradecanoyl; N-Formyl-GAR; GAR; Diisopentadecanoylphosphatidylserine; Diisopentadecanoylphosphatidylethanolamine; ala-L-asp-L; Inositol 4-phosphate; 2-Octaprenyl-3-methyl-6-methoxy-1,4-benzoquinone; Formamide; UDP-3-O-(beta-hydroxymyristoyl)-D-glucosamine; Methacrylyl-CoA; D-erythro-3-Methylmalate; ADPribose; 3-Oxodecanoyl-CoA; 4MOP; D-Fructose; (3S)-3-Hydroxyadipyl-CoA; Octanoyl-ACP; 1-Acyl-sn-glycero-3-phosphoethanolamine dodecanoyl; L-Lactaldehyde; 3-Hydroxy-3-(4-methylpent-3-en-1-yl)glutaryl-CoA; 7-Methyl-3-oxo-6-octenoyl-CoA; 8-Amino-7-oxononanoate; 7-8-Diaminononanoate; N-Succinyl-L-glutamate; Octadecenoyl-ACP; Dianteisopentadecanoylphosphatidylglycerol; N-5-phosphoribosyl-anthranilate; 1-(2-carboxyphenylamino)-1-deoxyribulose 5-phosphate; Ethanol; 13-methyl-3-hydroxy-tetra-decanoyl-ACP; 13-methyl-trans-tetra-dec-2-enoyl-ACP; phosphoserine; Thiamin; 1,2-Diisoheptadecanoyl-sn-glycerol; 1,2-diisoheptadecanoyl-sn-glycerol 3-phosphate; fa1coa; 1-isotetradecanoyl-sn-glycerol 3-phosphate; gamma-Glutamyl-3-aminopropiononitrile; R-3-Hydroxyoctadecanoyl-acyl-carrierprotein-; trans-octadec-2-enoyl-[acyl-carrier protein]; Acetoacetate; Fumarylacetoacetate; Dianteisoheptadecanoylphosphatidylglycerophosphate; Dianteisoheptadecanoylphosphatidylglycerol; 3-Oxopalmitoyl-CoA; Precorrin 1; 2-Oxo-3-hydroxy-4-phosphobutanoate; N-Carbamoylputrescine; Putrescine; phosphatidylserine dihexadecanoyl.

Boundary reactions, cytosol, leaves the system: 10-methyl-3-hydroxy-dodecanoyl-ACP; 10-methyl-trans-dodec-2-enoyl-ACP; 2-Acyl-sn-glycero-3-phosphoglycerol octadec-11-enoyl; (2E)-Hexenoyl-[acp]; Deamido-NAD; Isovaleryl-CoA; Dimethylacryloyl-CoA; Phosphatidylglycerophosphate ditetradecanoyl; Phosphatidylglycerol ditetradecanoyl; 5-Amino-6--5-phosphoribosylaminouracil; 2-Octaprenyl-6-methoxy-1,4-benzoquinol; 2-Octaprenyl3-methyl-6-methoxy- 1,4-benzoquinol; Isopentadecanoyllipoteichoic acid (n=24), linked, unsubstituted; Isopentadecanoyllipoteichoic acid (n=24), linked, N-acetyl-D-glucosamine; Propionyladenylate; UppppU; 1-Acyl-sn-glycero-3-phosphoglycerol hexadecanoyl; Butyrate; NO; Nitrate; (S)-Hydroxyoctanoyl-CoA; 1-isohexadecanoyl-sn-glycerol 3-phosphate; 6-phospho-D-glucono-1-5-lactone; Oxidized glutathione; UDP-3-O-(beta-hydroxymyristoyl)-N-acetylglucosamine; Farnesylfarnesylgeraniol; 3-Octaprenyl-4-hydroxybenzoate; Sedoheptulose7-phosphate; 1,2-Dianteisopentadecanoyl-sn-glycerol; PAN; 1,6-anhydrous-N-Acetylmuramyl-tripeptide; L-Methionine (R)-S-oxide; Aminoethanol; CMP-KDO; 3-Oxododecanoyl-CoA; 4-Hydroxy-L-threonine; D-Altronate; Cobinamide; Adenosyl cobinamide; 4-Hydroxy-2-oxoglutarate; UDP-N-acetylglucosamine enolpyruvate; Zn2+; 9-methyl-3-hydroxy-decanoyl-ACP; 9-methyl-trans-dec-2-enoyl-ACP; N-Pantothenoylcysteine; D-mannose-6-phosphate; 2-Acyl-sn-glycero-3-phosphoethanolamine tetradec-7-enoyl; deoxyribose-5-phosphate; Thyminose; 1-Acyl-sn-glycero-3-phosphoethanolamine hexadecanoyl; Lipoylprotein; S-Aminomethyldihydrolipoylprotein; Oxidizedferredoxin; Reducedferredoxin; Diisotetradecanoylphosphatidylethanolamine; Mn2+; (2E)-Tetradecenoyl-CoA; Melibiose; Propionate; fa1; Geranylgeranyl diphosphate; pendp; Melitose; Sucrose; Phosphatidylglycerophosphate didodecanoyl; Phosphatidylglycerol didodecanoyl; 5'-Phosphoribosylformylglycinamidine; AIR; 4-Hydroxy-2-oxovalerate; 1-Acyl-sn-glycero-3-phosphoglycerol dodecanoyl; Hg2+; trans-Octodec-2-enoyl-ACP; 2-tetradecanoyl-sn-glycerol 3-phosphate; Diisotetradecanoylphosphatidylglycerophosphate; Diisotetradecanoylphosphatidylglycerol; CDP-1,2-diisoheptadecanoylglycerol; Diisoheptadecanoylphosphatidylserine; Undecaprenyl diphospho N-acetyl-glucosamine; Hg; phosphatidylserine dioctadec-11-enoyl; Ala-Ala; UDP-N-acetylmuramoyl-L-alanyl-gamma-D-glutamyl-L-lysine; glutaredoxin (reduced); glutaredoxin (oxidized); ADC; Lauroyl-KDO2-lipid IV(A); kdo2-lipid iva; Calomide; (S)-Hydroxyhexanoyl-CoA; 3-Oxohexanoyl-CoA; 2-Phosphoglycolate; Glycolate; Fe2+; fe3; Chitobiose; 4a-Hydroxytetrahydrobiopterin; Glycerophosphoserine; dAMP; D-glucose-6-phosphate; Tetradecenoyl-ACP; 2-Octaprenylphenol; 1-anteisoheptadecanoyl-sn-glycerol 3-phosphate; Peptide-L-methionine; Peptide-L-methionine (R)-S-oxide; D-Mannonate; D-Fructuronate; 4-Aminobutanal; GABA; fa11; Ala-His; 3-Phosphonooxypyruvate; D-Galactose 1-phosphate; Dianteisoheptadecanoylphosphatidylethanolamine; Dihydrolipolprotein; KDO-lipid IV(A); Gly-Met; (2E)-Hexadecenoyl-[acp]; 4-methyl-3-hydroxy-hexanoyl-ACP; 4-methyl-trans-hex-2-enoyl-ACP; 1-Acyl-sn-glycero-3-phosphoethanolamine tetradec-7-enoyl; Pantoate; 2-Dehydropantoate; cis-Aconitate; D-Glucosamine1-phosphate; N-Acetyl-D-glucosamine1-phosphate; Stearoyllipoteichoic acid (n=24), linked, unsubstituted; Stearoyllipoteichoic acid (n=24), linked, N-acetyl-D-glucosamine; fa3; Siroheme; L-2-Amino-acetoacetate; Dethiobiotin; N-Acetyl-D-galactosamine 6-phosphate; D-Galactosamine 6-phosphate; Stachyose; phosphatidylserine ditetradec-7-enoyl; phosphatidylethanolamine ditetradec-7-enoyl; dTDP-rhamnose; D-Glyceraldehyde; 1-hexadec-9-enoyl-sn-glycerol 3-phosphate; TRHL; 1-Acyl-sn-glycero-3-phosphoglycerol tetradecanoyl; Isohexadecanoyllipoteichoic acid (n=24), linked, unsubstituted; Isohexadecanoyllipoteichoic acid (n=24), linked, N-acetyl-D-glucosamine; Citrulline; 2-tetradec-7-enoyl-sn-glycerol 3-phosphate; (R)-3-Hydroxybutanoyl-CoA; three disacharide linked murein units (tetrapeptide crosslinked tetrapeptide (A2pm->D-ala) & tetrapeptide corsslinked tetrapeptide (A2pm->D-ala)) (middle of chain); three disacharide linked murein units (tetrapeptide crosslinked tetrapeptide (A2pm->D-ala), one uncrosslinked tetrapaptide) (middle of chain); two disacharide linked murein units, pentapeptide crosslinked tetrapeptide (A2pm->D-ala) (middle of chain); 1,2-Diacyl-sn-glycerol didodecanoyl.

Boundary reactions, cytosol, leaves the system: Dihydrofolate; Folate; 2-Oxo-3-hydroxyisovalerate; L-Rhamnose; L-Rhamnulose; cis-2-Methylaconitate; (S)-3-Hydroxytetradecanoyl-CoA; met-L-ala-L; 2-Octaprenyl-6-hydroxyphenol; Acetol; XDP; L-Glutamate5-semialdehyde; Acrylate; Acrylamide; Cyanate; Carbamate; GppppG; 5-Hydroxyisourate; 5-Hydroxy-2-oxo-4-ureido-2,5-dihydro-1H-imidazole-5-carboxylate; Tartrate; Palmitoyl-ACP; Geranyldiphosphate; Vitamin B12; Undecaprenyl-diphospho-N-acetylmuramoyl-(N-acetylglucosamine)-L-alanyl-D-glutaminyl-meso-2,6-diaminopimeloyl-D-alanyl-D-alanine; Citrate; phosphatidylethanolamine dioctadec-11-enoyl; UDP-N-acetylmuramoyl-L-alanyl-D-glutamyl-6-carboxy-L-lysyl-D-alanyl- D-alanine; beta-D-Glucose; Peptidoglycan polymer (n-1 subunits); Bactoprenyl diphosphate; Peptidoglycan polymer (n subunits); 2-Acyl-sn-glycero-3-phosphoethanolamine hexadec-9-enoyl; Pantetheine; dITP; dIMP; dIDP; beta-Alanine; 3-Aminopropanal; (2E)-Hexenoyl-CoA; 4-Nitrophenyl phosphate; PNP; Diisoheptadecanoylphosphatidylethanolamine; (R)-3-hydroxy-cis-myristol-7-eoyl-[acyl-carrier protein]; trans-3-cis-7-myristoleoyl-[acyl-carrier protein]; Deoxyinosine; L-Rhamnulose 1-phosphate; Acetamide; Pimeloyl-CoA; Decanoate; tetrahydrodipicolinate; N-Succinyl-L-2-amino-6-oxopimelate; 2-Acetamido-5-oxopentanoate; Indole-3-acetamide; Indoleacetate; Propanal; Optal; Phosphatidylglycerol dioctadec-11-enoyl; Myristoyllipoteichoic acid (n=24), linked, unsubstituted; Myristoyllipoteichoic acid (n=24), linked, N-acetyl-D-glucosamine; Protein dithiol; Protein disulfide; Cystathionine; Allophanate; Diisopentadecanoylphosphatidylglycerol; 2-Aceto-2-hydroxybutanoate; 1-Acyl-sn-glycero-3-phosphoglycerol octadec-11-enoyl; L-Lyxulose; L-Lyxose; Glucuronate; 1,2-Diisotetradecanoyl-sn-glycerol; N-Formylkynurenine; Protoporphyrin; 3-Oxotetradecanoyl-CoA; ALCTT; (R)-S-Lactoylglutathione; 5-Amino-6--5-phosphoribitylaminouracil; 3-oxoadipate-enol-lactone; gly-asn-L; Isotetradecanoyllipoteichoic acid (n=24), linked, unsubstituted; Isotetradecanoyllipoteichoic acid (n=24), linked, N-acetyl-D-glucosamine; Ornithine; 2-Acyl-sn-glycero-3-phosphoglycerol hexadec-9-enoyl; Octadecenoyl-CoA; Pretyrosine; 1,2-Diacyl-sn-glycerol ditetradecanoyl; THF-L-glutamate; Maltoheptaose; N-Succinyl-L-2,6-diaminopimelate; 2-Octaprenyl-6-methoxyphenol; 1,2-Diacyl-sn-glycerol dihexadec-9-enoyl; Manninotriose; 3-Ketoglutaryl-ACP-methyl-ester; 3-Hydroxyglutaryl-ACP-methyl-ester; alpha-L-Rhamnose; beta-L-Rhamnose; (2R,5Z)-4-methyl-5-[2-(phosphonatooxy)ethylidene]-2,5-dihydro-1,3-thiazole-2-carboxylate; O-[S-(6-methoxycarbonylhexanoyl)pantetheine-4'-phosphoryl]-L-serine(1-) residue; Methanol; 7-Hydroxy-7-oxoheptanoyl-[acyl-carrier protein]; 8-amino-2,12,12-trihydroxy-4,4a,5a,6,9,10,11,11a,12,12a-decahydro-[1,3,2]dioxaphosphinino[4',5':5,6]pyrano[3,2-g]pteridine 2-oxide; Thiocarboxylated-MPT-synthases; Molybdopterin; C-terminal Gly-Gly residue; MPT-Synthases [c0]; Carboxyadenylated-MPT-synthases; A(H2); an oxidized electron carrier; (8S)-3',8-cyclo-7,8-dihydroguanosine 5'-triphosphate; Enoylpimeloyl-ACP-methyl-esters; (2S,4S)-4-Hydroxy-2,3,4,5-tetrahydrodipicolinate; 3-hydroxypimeloyl-ACP-methyl-esters; Molybdate; 5'-O-{[({[(5aR,8R,9aR)-2-amino-4-oxo-6-sulfanyl-7-sulfido-3,5,5a,8,9a,10-hexahydro-4H-pyrano[3,2-g]pteridin-8-yl]methoxy}phosphinato)oxy]phosphinato}adenosine; Mo-molybdopterin; Iminoglycine; C-terminal Gly-NH-CH(2)-C(O)SH residue; Enoylglutaryl-ACP-methyl-esters; Glutaryl-ACP-methyl-esters; Reduced-Flavoproteins; Cbi(II); Oxidized-Flavoproteins; bis(molybdenum cofactor); bis(guanylyl molybdopterin) cofactor; 4-O-Phospho-alpha-Kdo-(2->6)-lipid IVA; (2S)-2-amino-5-[(3-aminopropyl)amino]pentanoate; Spermidine; cis-3-Decenoyl-[acyl-carrier protein]; MCD; Malonyl-acp-methyl-ester; 2,5-diamino-6-ribitylamino-4(3H)-pyrimidinone 5'-phosphate; CO; FMNH2; DMAP; 3,3,4,5-tetramethyl-7-[(2S,3S,4R)-2,3,4-trihydroxy-5-(phosphonatooxy)pentyl]-2,3-dihydro-1H,7H-naphtho[1,8-fg]pteridine-9,11(8H,10H)-dione; 3-Ketopimeloyl-ACP-methyl-esters; Allysine; Adenylated-ThiS-Proteins; (S)-(+)-allantoin; MGD; 2-(2-Carboxy-4-methylthiazol-5-yl)ethyl phosphate; Cytochrome-C-red; Cytochrome-C-ox; Hydracrylic acid; Base Q; 7-Cyano-7-deazaguanine; (2Z)-3-(carbamoylamino)prop-2-enoate; (2Z)-3-aminoprop-2-enoate; (2Z)-3-(carbamoylamino)prop-2-eneperoxoic acid; (2Z)-3-aminoprop-2-eneperoxoic acid; (2R)-2-azaniumyl-4-{[(2R)-2-azaniumyl-2-carboxylatoethyl]sulfanyl}butanoate.

Boundary reactions, cytosol, leaves the system: 2-Octaprenyl-6-methoxy-1,4-benzoquinone; 2-Dehydro-3-deoxy-D-galactonate 6-phosphate; galacturonate; Oxidized-flavodoxins; Reduced-flavodoxins; Gcv-H; N(6)-octanoyl-L-lysine residue; (R)-Allantoin; 2-Oxo-6-aminocaproate; delta1-Piperideine-2-carboxylate; L-2-Amino-6-oxopimelate; Mg; 2-Amino-3-carboxymuconate semialdehyde; Formaldehyde; 5-Aminopentanoate; DNA; Protein; mRNA; Cl-; Co2+; Stearoylcardiolipin (B. subtilis); core oligosaccharide lipid A; Dimethylbenzimidazole; H+; ATP; ADP; H2O; Phosphate; 1,3-Propanediol; 3-Hydroxypropanal; Gulonate; 3-Dehydro-L-gulonate; D-arabino-6-Phospho-hex-3-ulose; 5-Aminopentanamide; 3-Sulfinoalanine; 3-Sulfinopyruvate; D-Aspartate; (E)-Cinnamate; D-methylmalonyl-CoA; Allantoate; Ureidoglycine; L-Fuculose; L-Fuculose1-phosphate; Salicylaldehyde; SALC; 6-O-phosphonato-beta-D-fructofuranose; 1,2-Dihydroxycyclohexa-3,5-diene-1-carboxylate; GLCN; D-Xylonolactone; Ribose 1-phosphate; cis-1,2-dihydroxybenzoate; alpha-D-Ribose 5-phosphate; L-Pipecolate; delta1-Piperideine-6-L-carboxylate; Glutaconyl-1-CoA; Thymine; deoxyribose-1-phosphate; L-Iditol; L-Sorbose; Dulcose; Ureidoglycolate; 4-Hydroxybutanoate; 4-Hydroxybutyryl-CoA; N-formyl-L-glutamate; Butanoylphosphate; N-Formyl-L-glutamate; GLUM; 4-Hydroxyphenylacetaldehyde; Benzaldehyde; PLCT; 2-Hydroxyglutarate; 2-Hydroxyglutaryl-CoA; deoxyribose 1-phosphate; (2S)-2-hydroxy-2-methyl-3-oxobutanoate; (1S,2S)-2-hydroxy-1-methylpropane-1,2,3-tricarboxylate; D-Citramalate; Citraconate; 2-Amino-acetoacetate; [Pyruvate kinase] phosphate; [Pyruvate kinase]; (1E)-1-methylprop-1-ene-1,2,3-tricarboxylate; alpha-D-Galactose; 5-Oxopentanoate; Glutarate; L-2-Aminoadipate; 2-Oxoadipate; Muconolactone; 1-O-phosphonato-D-mannitol; D-Mannitol; cis,cis-Muconate; gamma-glutamyl-putrescine; gamma-glutamyl-gamma-butyraldehyde; Dimethylglycine; Sarcosine; alpha,omega-Diamine; omega-Aminoaldehyde; 5-Formiminotetrahydrofolate; (4S,5S)-4,5-Dihydroxy-2,6-dioxohexanoate; Butanal; DKDI; 5-Deoxy glucuronic acid; D-Lysine; gamma-L-Glutamylputrescine; L-Rhamnonate; 2-Dehydro-3-deoxy-L-rhamnonate; 3'-AMP; (+/-)-trans-Acenaphthene-1,2-diol; Acenaphthoquinone; Cadaverine; Hydrouracil; D-Xylono-1,4-lactone; (2R,3S,4R)-2,3,4,5-tetrahydroxypentanoate; L-Rhamnofuranose; L-Rhamno-1,4-lactone; D-Galactono-1,4-lactone; Lactose-6-phosphate; 6-Phospho-D-galactose; 2,5-Dioxopentanoate; cis-1,2-Dihydronaphthalene-1,2-diol; 1,2-Naphthalenediol; 2-Dehydro-3-deoxy-D-galactonate; 3-Ureidopropanoate; Naphthalene; [Isocitrate dehydrogenase (NADP+)]; [Isocitrate dehydrogenase (NADP+)] phosphate.

Boundary reactions, extracellular, leaves the system: H+; Fumarate; Succinate; Pb; PPi; L-Proline; Na+; Cd2+; Cbl; Inosine; L-Glutamate; Cytidine; Ca2+; Cu2+; Thymidine; (R)-3-Hydroxybutanoate; NH3; Ni2+; K+; Glycerol; Phosphate; Deoxyadenosine; Uridine; Palmitate; D-Glucose; Deoxycytidine; Carnitine; Xylose; L-Aspartate; L-Alanine; XAN; Allantoin; Heme; D-Alanine; Galactose; Cytosine; Glycine; Thiamin; Acetoacetate; Butyrate; L-Lactate; Zn2+; Sulfate; BET; Myristic acid; Mn2+; Guanosine; Hg2+; Vitamin B12; Choline; Uracil; ocdca; Adenine; Calomide; H2O; Mg; fe3; O2; Methanol; CO2; Enterobactin; Fe-enterochlin.